One subsystem of Model Exported from COBRA Toolbox (saranicolesousa/Project), a genome-scale metabolic model of Lactiplantibacillus plantarum WCFS1: 3 reactions and 3 genes.
The model file names no subsystems; reactions are grouped by the subsystem or pathway that their identifiers have in BiGG, VMH, KEGG or MetaCyc, so a group may be only a fragment of its pathway.

1. malic enzyme NAD, EC 1.1.1.38, 1.1.1.39
   L Malate + NAD+ → CO2 + Nicotinamide adenine dinucleotide reduced + Pyruvate  (cytosol)
   Genes: COBRAProtein362

2. inorganic diphosphatase, EC 3.6.1.1
   H2O + Diphosphate → H + 2 Phosphate  (cytosol)
   Genes: COBRAProtein410

3. phosphoenolpyruvate carboxykinase, EC 4.1.1.49
   ATP + Oxaloacetate → ADP + CO2 + Phosphoenolpyruvate  (cytosol)
   Genes: COBRAProtein495

Genes: COBRAProtein362, COBRAProtein410, COBRAProtein495

Subsystem: Anaplerotic Reactions